Recon4_BRCA (SysBioChalmers/EnzymeConstrained_humanModels): Transport, lysosomal
Organism: Homo sapiens
94 reactions and 19 genes.

- GM1 [cytosol] <-> GM1 [lysosome]. HMR 0831, no gene assigned.
- psychosine [cytosol] <-> psychosine [lysosome]. HMR 0913, no gene assigned.
- PAPS [cytosol] <-> PAPS [lysosome]. HMR_0929, no gene assigned.
- cholesterol [cytosol] <-> cholesterol [lysosome]. HMR_1917, encoded by HDLBP or NPC1.
- chitobiose [extracellular] -> chitobiose [lysosome]. HMR_3987, no gene assigned.
- ADP [lysosome] + ATP [cytosol] -> ADP [cytosol] + ATP [lysosome]. HMR_4907, no gene assigned.
- Pi [lysosome] -> Pi [cytosol]. HMR_5047, encoded by SLC25A19.
- arginine [lysosome] -> arginine [cytosol]. HMR_5048, encoded by SLC36A1.
- asparagine [lysosome] -> asparagine [cytosol]. HMR_5049, encoded by SLC36A1.
- aspartate [lysosome] -> aspartate [cytosol]. HMR_5050, encoded by SLC36A1.
- cysteine [lysosome] -> cysteine [cytosol]. HMR_5051, encoded by SLC36A1.
- glutamine [lysosome] -> glutamine [cytosol]. HMR_5052, encoded by SLC36A1.
- glycine [lysosome] -> glycine [cytosol]. HMR_5053, encoded by SLC36A1.
- glycine [lysosome] + H+ [lysosome] <-> glycine [cytosol] + H+ [cytosol]. Transport of Glycine   via Proton Symport, Reversible, Lysosomal (EC 2.7.1.31), encoded by SLC36A1. PMID 11390972, 11959859.
- histidine [lysosome] -> histidine [cytosol]. HMR_5054, encoded by SLC36A1.
- leucine [lysosome] -> leucine [cytosol]. HMR_5055, encoded by SLC36A1.
- lysine [lysosome] -> lysine [cytosol]. HMR_5056, encoded by SLC36A1.
- methionine [lysosome] -> methionine [cytosol]. HMR_5057, encoded by SLC36A1.
- phenylalanine [lysosome] -> phenylalanine [cytosol]. HMR_5058, encoded by SLC36A1.
- proline [lysosome] -> proline [cytosol]. HMR_5059, encoded by SLC36A1.
- H+ [lysosome] + proline [lysosome] <-> H+ [cytosol] + proline [cytosol]. Transport of L-Proline   via Proton Symport, Reversible, Lysosomal (EC 1.14.11.2), encoded by SLC36A1. PMID 11390972, 11959859.
- serine [lysosome] -> serine [cytosol]. HMR_5060, encoded by SLC36A1.
- tryptophan [lysosome] -> tryptophan [cytosol]. HMR_5061, encoded by SLC36A1.
- tyrosine [lysosome] -> tyrosine [cytosol]. HMR_5062, encoded by OCA2 or SLC36A1.
- valine [lysosome] -> valine [cytosol]. HMR_5063, encoded by SLC36A1.
- alanine [lysosome] -> alanine [cytosol]. HMR_5064, encoded by SLC36A1.
- alanine [lysosome] + H+ [lysosome] <-> alanine [cytosol] + H+ [cytosol]. L-Alanine Reversible Transport via Proton Symport, Lysosomal, encoded by SLC36A1. PMID 11390972, 11959859.
- isoleucine [lysosome] -> isoleucine [cytosol]. HMR_5065, encoded by SLC36A1.
- threonine [lysosome] -> threonine [cytosol]. HMR_5066, encoded by SLC36A1.
- glutamate [lysosome] -> glutamate [cytosol]. HMR_5067, encoded by SLC36A1.
- antitrypsin [extracellular] -> antitrypsin [lysosome]. HMR_5201, no gene assigned.
- haptoglobin [extracellular] -> haptoglobin [lysosome]. HMR_5214, no gene assigned.
- GM2A [cytosol] -> GM2A [lysosome]. HMR_5226, no gene assigned.
- apocytochrome-C [cytosol] -> apocytochrome-C [lysosome]. HMR_5228, no gene assigned.
- H+ [cytosol] + N-acetylneuraminate [cytosol] <-> H+ [lysosome] + N-acetylneuraminate [lysosome]. HMR_7196, encoded by SLC17A5.
- [protein]-L-serine [cytosol] <-> [protein]-L-serine [lysosome]. HMR 7199, no gene assigned.
- heparan sulfate proteoglycan [extracellular] -> heparan sulfate proteoglycan [lysosome]. HMR_7224, no gene assigned.
- keratan sulfate I [extracellular] -> keratan sulfate I [lysosome]. HMR_7374, no gene assigned.
- keratan sulfate II (core 2-linked) [extracellular] -> keratan sulfate II (core 2-linked) [lysosome]. HMR_7454, no gene assigned.
- keratan sulfate II (core 4-linked) [extracellular] -> keratan sulfate II (core 4-linked) [lysosome]. HMR_7483, no gene assigned.
- chondroitin sulfate A (GalNAc4S-GlcA) proteoglycan [extracellular] -> chondroitin sulfate A (GalNAc4S-GlcA) proteoglycan [lysosome]. HMR_7500, no gene assigned.
- chondroitin sulfate B - dermatan sulfate (IdoA2S-GalNAc4S) proteoglycan [extracellular] -> chondroitin sulfate B - dermatan sulfate (IdoA2S-GalNAc4S) proteoglycan [lysosome]. HMR_7512, no gene assigned.
- chondroitin sulfate C (GalNAc6S-GlcA) proteoglycan [extracellular] -> chondroitin sulfate C (GalNAc6S-GlcA) proteoglycan [lysosome]. HMR_7524, no gene assigned.
- chondroitin sulfate D (GlcNAc6S-GlcA2S) proteoglycan [extracellular] -> chondroitin sulfate D (GlcNAc6S-GlcA2S) proteoglycan [lysosome]. HMR_7540, no gene assigned.
- chondroitin sulfate E (GalNAc4,6diS-GlcA) proteoglycan [extracellular] -> chondroitin sulfate E (GalNAc4,6diS-GlcA) proteoglycan [lysosome]. HMR_7556, no gene assigned.
- hyaluronate [extracellular] -> hyaluronate [lysosome]. HMR_7570, no gene assigned.
- PA6 [extracellular] -> PA6 [lysosome]. HMR_7581, no gene assigned.
- n2m2nmasn [extracellular] -> n2m2nmasn [lysosome]. HMR_7584, no gene assigned.
- AMP [cytosol] <-> AMP [lysosome]. HMR 7711, no gene assigned.
- UMP [cytosol] <-> UMP [lysosome]. HMR 7715, no gene assigned.
- CMP [cytosol] <-> CMP [lysosome]. HMR 7720, no gene assigned.
- dTMP [cytosol] <-> dTMP [lysosome]. HMR 7724, no gene assigned.
- GMP [cytosol] <-> GMP [lysosome]. HMR 7727, no gene assigned.
- CoA [cytosol] <-> CoA [lysosome]. HMR_7730, no gene assigned.
- H2O2 [cytosol] <-> H2O2 [lysosome]. HMR_7762, no gene assigned.
- ATP [cytosol] + 4 H+ [cytosol] + H2O [cytosol] -> ADP [cytosol] + 4 H+ [lysosome] + Pi [cytosol]. HMR_7799, encoded by ATP6V0A1 or ATP6V1H or ATP6AP1 or ATP6V0A4 or TCIRG1 or ATP6V0B or ATP6V0D2 or ATP6V0D1 or ATP6V0A2 or ATP6V0C.
- 10-formyl-THF-glu(7) [cytosol] -> 10-formyl-THF-glu(7) [lysosome]. HMR_7924, no gene assigned.
- heptaglutamyl-folate(DHF) [cytosol] -> heptaglutamyl-folate(DHF) [lysosome]. HMR_8125, no gene assigned.
- heptaglutamyl-folate(THF) [cytosol] -> heptaglutamyl-folate(THF) [lysosome]. HMR_8127, no gene assigned.
- alpha-GalNAc-globoside [cytosol] <-> alpha-GalNAc-globoside [lysosome]. HMR_8200, no gene assigned.
- sulfatide galactocerebroside [cytosol] <-> sulfatide galactocerebroside [lysosome]. HMR_8208, no gene assigned.
- digalactosylceramide [cytosol] <-> digalactosylceramide [lysosome]. HMR_8216, no gene assigned.
- maltotriose [cytosol] <-> maltotriose [lysosome]. HMR 8590, no gene assigned.
- methanol [cytosol] <-> methanol [lysosome]. HMR_8753, no gene assigned.
- lactose [cytosol] <-> lactose [lysosome]. HMR_8763, no gene assigned.
- glucuronate [cytosol] + H+ [cytosol] <-> glucuronate [lysosome] + H+ [lysosome]. HMR_8887, encoded by SLC17A5.
- H+ [cytosol] + L-iduronic acid [cytosol] <-> H+ [lysosome] + L-iduronic acid [lysosome]. HMR_8908, encoded by SLC17A5.
- ATP [cytosol] + H2O [cytosol] -> ADP [cytosol] + H+ [lysosome] + Pi [cytosol]. V-Type ATPase, H+ Transporting, Lysosomal (EC 3.6.3.14), no gene assigned. PMID 10224039, 12628346.
- H+ [lysosome] + histidine [lysosome] -> H+ [cytosol] + histidine [cytosol]. Transport of L-Histidine by Hpt3 Or Hpt4 Peptide Transporters, encoded by SLC15A3 or SLC15A4. PMID 16289537, 12905028, 17681807.
- 1-Gamma-Linolenoyl-Cholesterol, Cholesterol-Ester (18:3, Delta 6, 9, 12) [cytosol] <-> 1-Gamma-Linolenoyl-Cholesterol, Cholesterol-Ester (18:3, Delta 6, 9, 12) [lysosome]. Intracellular Transport of 1-Gamma-Linolenoyl-Cholesterol, Cholesterol-Ester (18:3, Delta 6, 9, 12), no gene assigned.
- 1-Linoleoyl-Cholesterol, Cholesterol-Ester (18:2, Delta 9, 12) [cytosol] <-> 1-Linoleoyl-Cholesterol, Cholesterol-Ester (18:2, Delta 9, 12) [lysosome]. Intracellular Transport of 1-Linoleoyl-Cholesterol, Cholesterol-Ester (18:2, Delta 9, 12), no gene assigned.
- 1-Vaccenoyl-Cholesterol, Cholesterol-Ester (18:1, Delta 11) [cytosol] <-> 1-Vaccenoyl-Cholesterol, Cholesterol-Ester (18:1, Delta 11) [lysosome]. Intracellular Transport of 1-Vaccenoyl-Cholesterol, Cholesterol-Ester (18:1, Delta 11), no gene assigned.
- 1-Timnodnoyl-Cholesterol, Cholesterol-Ester (20:5, Delta 5,8,11,14,17) [cytosol] <-> 1-Timnodnoyl-Cholesterol, Cholesterol-Ester (20:5, Delta 5,8,11,14,17) [lysosome]. Intracellular Transport of 1-Timnodnoyl-Cholesterol, Cholesterol-Ester (20:5, Delta 5, 8, 11, 14, 17), no gene assigned.
- Cholesteryl Arachidonate, Cholesterol-Ester (20:4, Delta 5,8,11,14) [cytosol] <-> Cholesteryl Arachidonate, Cholesterol-Ester (20:4, Delta 5,8,11,14) [lysosome]. Intracellular Transport of Cholesteryl Arachidonate, Cholesterol-Ester (20:4, Delta 5, 8, 11, 14), no gene assigned.
- Cholesteryl Docosahexanoate, Cholesterol-Ester (22:6, Delta 4,7,10,13,16,19) [cytosol] <-> Cholesteryl Docosahexanoate, Cholesterol-Ester (22:6, Delta 4,7,10,13,16,19) [lysosome]. Intracellular Transport of Cholesteryl Docosahexanoate, Cholesterol-Ester (22:6, Delta 4, 7, 10, 13, 16, 19), no gene assigned.
- GD1b [cytosol] <-> GD1b [lysosome]. Transport of Gd1B, no gene assigned.
- adenine [cytosol] <-> adenine [lysosome]. HMR_7710, encoded by SLC29A3.
- adenine [lysosome] <-> adenine [cytosol]. Adenine Faciliated Transport from Lysosome, encoded by SLC29A3. PMID 12838422, 15701636, 2925670.
- adenosine [cytosol] <-> adenosine [lysosome]. HMR_7714, encoded by SLC29A3.
- adenosine [lysosome] <-> adenosine [cytosol]. Adenosine Faciliated Transport from Lysosome, encoded by SLC29A3. PMID 12838422, 15701636, 2925670.
- uridine [cytosol] <-> uridine [lysosome]. HMR_7718, encoded by SLC29A3.
- uridine [lysosome] <-> uridine [cytosol]. Uridine Faciliated Transport from Lysosome (EC 2.7.4.14), encoded by SLC29A3. PMID 12838422, 15701636, 2925670.
- cytidine [cytosol] <-> cytidine [lysosome]. HMR_7722, encoded by SLC29A3.
- cytidine [lysosome] <-> cytidine [cytosol]. Cytidine Faciliated Transport from Lysosome, encoded by SLC29A3. PMID 12838422, 15701636, 2925670.
- thymidine [cytosol] <-> thymidine [lysosome]. HMR_7726, encoded by SLC29A3.
- thymidine [lysosome] <-> thymidine [cytosol]. Thymidine Faciliated Transport from Lysosome, encoded by SLC29A3. PMID 12838422, 15701636, 2925670.
- guanosine [cytosol] <-> guanosine [lysosome]. HMR_7729, encoded by SLC29A3.
- guanosine [lysosome] <-> guanosine [cytosol]. Guanosine Faciliated Transport from Lysosome, encoded by SLC29A3. PMID 12838422, 15701636, 2925670.
- 4-aminobutyrate [cytosol] + H+ [cytosol] <-> 4-aminobutyrate [lysosome] + H+ [lysosome]. HMR_8355, encoded by SLC36A1.
- 4-aminobutyrate [lysosome] + H+ [lysosome] <-> 4-aminobutyrate [cytosol] + H+ [cytosol]. 4-Aminobutyrate Reversible Transport in via Proton Symport, Lysosomal, encoded by SLC36A1. PMID 11390972, 11959859.
- D-alanine [cytosol] + H+ [cytosol] <-> D-alanine [lysosome] + H+ [lysosome]. HMR_8688, encoded by SLC36A1.
- D-alanine [lysosome] + H+ [lysosome] <-> D-alanine [cytosol] + H+ [cytosol]. D-Alanine Transport via Proton Symport, Lysosomal (EC 2.7.1.107), encoded by SLC36A1. PMID 11390972, 11959859.
- D-proline [cytosol] + H+ [cytosol] <-> D-proline [lysosome] + H+ [lysosome]. HMR_8928, encoded by SLC36A1.
- D-proline [lysosome] + H+ [lysosome] <-> D-proline [cytosol] + H+ [cytosol]. D-Proline Reversible Transport via Proton Symport, Lysosomal (EC 1.11.1.7), encoded by SLC36A1. PMID 11390972, 11959859.

Genes: HDLBP, NPC1, SLC25A19, SLC36A1, OCA2, SLC17A5, SLC29A3, ATP6V0A1, ATP6V1H, ATP6AP1, ATP6V0A4, TCIRG1, ATP6V0B, ATP6V0D2, ATP6V0D1, ATP6V0A2, ATP6V0C, SLC15A3, SLC15A4